Naphthalene degradation in Paracoccus denitrificans
Subsystem of Paracoccus_denitrificans (SergioBordel/ModelParacoccus), a genome-scale metabolic model of Paracoccus denitrificans. It holds 5 reactions and 5 genes.
The model file names no subsystems; reactions are grouped by the subsystem or pathway that their identifiers have in BiGG, VMH, KEGG or MetaCyc, so a group may be only a fragment of its pathway.

- H2O + NAD + 3-Methylsalicylaldehyde <-> NADH + 2 H+ + 3-Methylsalicylate in the cytosol_0. rxn04723 (EC 1.2.1.-), encoded by 6666666.653812.peg.2858 or 6666666.653812.peg.2858.
- H2O + NAD + 2-Naphthaldehyde <-> NADH + 2 H+ + 2-Naphthoic acid in the cytosol_0. rxn04737 (EC 1.2.1.-), no gene assigned.
- NAD + 1-Naphthalenemethanol <-> NADH + H+ + 1-Naphthaldehyde in the cytosol_0. 1 hydroxymethylnaphthalene NAD plus oxidoreductase (EC 1.1.1.1), encoded by 6666666.653812.peg.245 or 6666666.653812.peg.4723 or 6666666.653812.peg.295 or 6666666.653812.peg.2426.
- H2O + NAD + 1-Naphthaldehyde <-> NADH + 2 H+ + 1-Naphthoic acid in the cytosol_0. rxn04727 (EC 1.2.1.-), encoded by 6666666.653812.peg.2858 or 6666666.653812.peg.2858.
- H2O + NAD + 4-Hydroxymethylsalicylaldehyde <-> NADH + 2 H+ + 4-Hydroxymethylsalicylate in the cytosol_0. rxn04744 (EC 1.2.1.-), encoded by 6666666.653812.peg.2858 or 6666666.653812.peg.2858.